allOutput (diCenzo-GC/S_meliloti_pSymA_swapping): Alanine, aspartate and glutamate metabolism
Organism: an organism or community that the file does not name
16 reactions and 40 genes.
The model file names no subsystems; reactions are grouped by the subsystem or pathway that their identifiers have in BiGG, VMH, KEGG or MetaCyc, so a group may be only a fragment of its pathway.

1. L-Aspartic acid:oxygen oxidoreductase (deaminating), EC 1.4.3.16, 1.4.3.2
   H2O + O2 + L-Aspartate → H2O2 + NH3 + Oxaloacetate  (cytosol)
   Genes: smc02599 or (smc02599)

2. L-Aspartate:2-oxoglutarate aminotransferase, EC 2.6.1.1
   2-Oxoglutarate + L-Aspartate ⇌ L-Glutamate + Oxaloacetate  (cytosol)
   Genes: (smc04326 or smc01578 or smc00294 or smc00387 or smc02262 or smb20039 or smc01969 or smc04386) or ((smc04326 or smc01578 or smc00294 or smc00387 or smc02262 or smc01969 or smc04386) or (Annotated_BL225C.CDS.12093 or Annotated_BL225C.CDS.11462 or Annotated_BL225C.CDS.11393))

3. L-Glutamate:NADP+ oxidoreductase (transaminating), EC 1.4.1.13
   NADP + 2 L-Glutamate ⇌ NADPH + H+ + L-Glutamine + 2-Oxoglutarate  (cytosol)
   Genes: ((smc04026 or smc01814) and smc04028) or (((smc04026 or smc01814) and smc04028))

4. L-Glutamate:NAD+ oxidoreductase (deaminating), EC 1.4.1.2, 1.4.1.3, 1.4.1.4
   NAD + H2O + L-Glutamate ⇌ NADH + H+ + NH3 + 2-Oxoglutarate  (cytosol)
   Genes: smc04085 or (smc04085)

5. L-Glutamate:NADP+ oxidoreductase (deaminating), EC 1.4.1.3, 1.4.1.4
   NADP + H2O + L-Glutamate ⇌ NADPH + H+ + NH3 + 2-Oxoglutarate  (cytosol)
   Genes: Annotated_BL225C.CDS.11061

6. 4-Aminobutanoate:2-oxoglutarate aminotransferase, EC 2.6.1.19
   2-Oxoglutarate + GABA ⇌ L-Glutamate + 4-Oxobutanoate  (cytosol)
   Genes: smb21186 or smb20423

7. L-Glutamate:ammonia ligase (ADP-forming), EC 6.3.1.2
   NH3 + ATP + L-Glutamate → H+ + Phosphate + ADP + L-Glutamine  (cytosol)
   Genes: (smc00948 or smb20745 or smc00762 or smc01594 or smc02352) or ((smc00948 or smc00762 or smc01594 or smc02352))

8. L-Glutamine amidohydrolase, EC 3.5.1.2, 3.5.1.38, 6.3.5.4
   H2O + L-Glutamine → NH3 + L-Glutamate  (cytosol)
   Genes: smc00486 or (smc00486)

9. L-1-Pyrroline-5-carboxylate:NAD+ oxidoreductase, EC 1.5.1.12
   NAD + 2 H2O + 1-Pyrroline-5-carboxylate ⇌ NADH + H+ + L-Glutamate  (cytosol)
   Genes: smc02181 or (smc02181)

10. L-Glutamine:D-fructose-6-phosphate aminotransferase (hexose, EC 2.6.1.16
   L-Glutamine + D-fructose-6-phosphate ⇌ L-Glutamate + D-Glucosamine phosphate  (cytosol)
   Genes: (smc00231) or ((Annotated_BL225C.CDS.11579))

11. L-aspartate:L-glutamine amido-ligase (AMP-forming), EC 6.3.5.4
   H2O + ATP + L-Glutamine + L-Aspartate → PPi + L-Glutamate + AMP + L-Asparagine  (cytosol)
   Genes: smb20652

12. Succinate-semialdehyde:NADP+ oxidoreductase, EC 1.2.1.16, 1.2.1.79
   NADP + H2O + 4-Oxobutanoate → NADPH + 2 H+ + Succinate  (cytosol)
   Genes: (Annotated_BL225C.CDS.11079 or smb21185 or Annotated_BL225C.CDS.11520 or smc02780 or smb20424 or Annotated_BL225C.CDS.10620) or (smc02780)

13. L-Alanine:glyoxylate aminotransferase, EC 2.6.1.44
   Glyoxalate + L-Alanine ⇌ Pyruvate + Glycine  (cytosol)
   Genes: Annotated_BL225C.CDS.11832 and Annotated_BL225C.CDS.11832

14. L-Alanine:NAD+ oxidoreductase (deaminating), EC 1.4.1.1
   NAD + H2O + L-Alanine ⇌ NADH + H+ + Pyruvate + NH3  (cytosol)
   Genes: smc01169 or (smc01169)

15. L-Citrulline:L-aspartate ligase (AMP-forming), EC 6.3.4.5
   ATP + L-Aspartate + Citrulline ⇌ PPi + AMP + L-Argininosuccinate  (cytosol)
   Genes: smc03826 or (smc03826)

16. N-(L-Argininosuccinate) arginie-lyase, EC 4.3.2.1
   L-Argininosuccinate ⇌ Fumarate + L-Arginine  (cytosol)
   Genes: (smc00725 or smb21094) or ((smc00725))

Genes: smc04026, smc01814, smc04028, smc04085, Annotated_BL225C.CDS.11061, smc00948, smb20745, smc00762, smc01594, smc02352, smc00486, smc04326, smc01578, smc00294, smc00387, smc02262, smb20039, smc01969, smc04386, Annotated_BL225C.CDS.12093, Annotated_BL225C.CDS.11462, Annotated_BL225C.CDS.11393, smc02599, Annotated_BL225C.CDS.11832, smc01169, smb20652, smc02181, Annotated_BL225C.CDS.11079, smb21185, Annotated_BL225C.CDS.11520, smc02780, smb20424, Annotated_BL225C.CDS.10620, smc00231, Annotated_BL225C.CDS.11579, smc00725, smb21094, smb21186, smb20423, smc03826